Bacteroides stercoris ATCC 43183 (cgj-tang/MAMBO_MCMC_run): Exchange and demand reactions
Organism: Bacteroides stercoris ATCC 43183
96 reactions.

Boundary reactions, extracellular, leaves the system: (S)-propane-1,2-diol; Cob(II)alamin; Cadmium; N,N-diacetylchitobiose; carbon dioxide; chromate; Deoxyinosine; Deoxyuridine; galactitol; D-Galacturonate; glycolaldehyde; D-glucuronate; Glycyl-L-methionine; Hg2+; Inosine; Isobutyrate, 2-Methylpropanoate; (R)-lactate; maltotriose; mannotriose (beta-1,4); Ammonium; O2; phenylacetate; propionate; Diphosphate; Stachyose; Succinate; Urea.

Boundary reactions, extracellular, both ways: 2-Oxobutanoate; acetate; N-acetyl-D-glucosamine; Adenosine; Adenosylcobalamin; Amylopectin, 900 repeat units; amylose (n=300 repeat units, alpha-1,4-glc); L-argininium(1+); L-asparagine; Biotin; calcium(2+); Cob(I)alamin; Citrate; Chloride; Co2+; Cu2+; Cytidine; 2-deoxyadenosine; Deoxycytidine; laurate; Deoxyguanosine; Fe2+; Fe3+; Formate; D-Glucosamine; D-glucose; Glycine; Glycerol 3-phosphate; Guanosine; proton; Hydrogen; Water; Hexadecanoate (n-C16:0); Indole; Chicory inulin, 30 monosaccharide units (29 fru, 1 glc) on average; potassium; Lactose; L-leucine; L-lysinium(1+); Maltose; D-Mannose; methanol; L-methionine; magnesium; Mn2+; Sodium; Nicotinate; octadecanoate (n-C18:0); pectins; L-phenylalanine; Protoheme; hydrogenphosphate; Putrescine; L-Rhamnose; L-serine; sulfate; Spermidine; starch, structure 1 (1,6-{7[1,4-Glc], 4[1,4-Glc]}); Sucrose; L-threonine; Thymidine; L-tryptophan; tetradecanoate (n-C14:0); Uridine; L-valine; Xanthine; aldehydo-D-xylose; Zinc.

Boundary reactions, cytosol, leaves the system: Produced biomass.